iECNA114_1301 (pascalaldo/bigg_models_data): Folate Metabolism
Organism: an organism or community that the file does not name
9 reactions and 10 genes.
The model file names no subsystems; reactions are grouped by the subsystem or pathway that their identifiers have in BiGG, VMH, KEGG or MetaCyc, so a group may be only a fragment of its pathway.

reaction | equation | compartment | EC | gene rule | PMID
GCALDD: Glycolaldehyde dehydrogenase | Glycolaldehyde + H2O + NAD+ => Glycolate + 2 H+ + NADH | cytosol | 1.2.1.21 | ECNA114_1556 | -
FOMETRi: Aminomethyltransferase | 5-Formyltetrahydrofolate + H+ => H2O + 5,10-Methenyltetrahydrofolate | cytosol | 2.1.2.10 | ECNA114_2954 | -
MTHFC: methenyltetrahydrofolate cyclohydrolase | H2O + 5,10-Methenyltetrahydrofolate <=> 10-Formyltetrahydrofolate + H+ | cytosol | 1.5.1.15, 3.5.4.9 | ECNA114_1437 | -
FTHFD: formyltetrahydrofolate deformylase | 10-Formyltetrahydrofolate + H2O => Formate + H+ + 5,6,7,8-Tetrahydrofolate | cytosol | 3.5.1.10 | ECNA114_1402 | -
FTHFLi: formate-tetrahydrofolate ligase | ATP + Formate + 5,6,7,8-Tetrahydrofolate => 10-Formyltetrahydrofolate + ADP + Phosphate | cytosol | 6.3.4.3 | - | -
GLYCL: Glycine Cleavage System | Glycine + NAD+ + 5,6,7,8-Tetrahydrofolate => CO2 + 5,10-Methylenetetrahydrofolate + NADH + Ammonium | cytosol | 1.4.4.2, 1.8.1.4, 2.1.2.10 | ECNA114_2946 and ECNA114_2945 and ECNA114_2947 and ECNA114_0108 | -
MTHFD: methylenetetrahydrofolate dehydrogenase (NADP) | 5,10-Methylenetetrahydrofolate + NADP+ <=> 5,10-Methenyltetrahydrofolate + NADPH | cytosol | 1.5.1.5 | ECNA114_1437 | -
THFAT: Tetrahydrofolate aminomethyltransferase | H2O + 5,10-Methenyltetrahydrofolate => 5-Formyltetrahydrofolate + H+ | cytosol | 2.1.2.10 | ECNA114_2624 | -
MTHFR2: 5,10-methylenetetrahydrofolate reductase (NADH) | 2 H+ + 5,10-Methylenetetrahydrofolate + NADH => 5-Methyltetrahydrofolate + NAD+ | cytosol | 1.5.1.20 | ECNA114_4082 | -